seed.pwy46 in an organism or community that the file does not name
Subsystem of Bacteria_sp_5 (MetabioinfomicsLab/Sanguineti_2025_code), a genome-scale metabolic model of an organism or community that the file does not name. It holds 7 reactions and 6 genes.

reaction | equation | compartment | EC | gene rule | PMID
rxn00313_c0: meso-2,6-diaminoheptanedioate carboxy-lyase (L-lysine-forming) | H+ + meso-2,6-Diaminopimelate → CO2 + L-Lysine | cytosol | 4.1.1.20 | mca_mca_bin_89263_contig_3745_904_2127 | -
rxn01643_c0: L-Aspartate-4-semialdehyde:NADP+ oxidoreductase (phosphorylating) | Phosphate + NADP + L-Aspartate4-semialdehyde ⇌ H+ + NADPH + 4-Phospho-L-aspartate | cytosol | 1.2.1.11 | mca_mca_bin_89263_contig_118634_1313_3 | -
rxn01644_c0: L-Aspartate-4-semialdehyde hydro-lyase (adding pyruvate and cyclizing) | Pyruvate + L-Aspartate4-semialdehyde → H2O + H+ + (2S,4S)-4-Hydroxy-2,3,4,5-tetrahydrodipicolinate | cytosol | 4.2.1.52, 4.3.3.7 | mca_mca_bin_89263_contig_162243_707_1606 or mca_mca_bin_89263_contig_22688_2354_1479 | -
rxn02928_c0: 2,3,4,5-Tetrahydrodipicolinate:NAD+ oxidoreductase | H+ + NADH + (2S,4S)-4-Hydroxy-2,3,4,5-tetrahydrodipicolinate → H2O + NAD + tetrahydrodipicolinate | cytosol | 1.3.1.26, 1.17.1.8 | mca_mca_bin_89263_contig_34588_1963_1070 | -
rxn02929_c0: 2,3,4,5-Tetrahydrodipicolinate:NADP+ oxidoreductase | H+ + NADPH + (2S,4S)-4-Hydroxy-2,3,4,5-tetrahydrodipicolinate → H2O + NADP + tetrahydrodipicolinate | cytosol | 1.3.1.26, 1.17.1.8 | mca_mca_bin_89263_contig_34588_1963_1070 | -
rxn03087_c0: N-Succinyl-L-2,6-diaminoheptanedioate:2-oxoglutarate amino-transferase | 2-Oxoglutarate + N-Succinyl-L-2,6-diaminopimelate ⇌ L-Glutamate + N-Succinyl-L-2-amino-6-oxopimelate | cytosol | 2.6.1.17 | mca_mca_bin_89263_contig_106912_1965_901 | -
rxn07441_c0: LL-2,6-diaminoheptanedioate:2-oxoglutarate aminotransferase | 2-Oxoglutarate + LL-2,6-Diaminopimelate → H2O + H+ + L-Glutamate + tetrahydrodipicolinate | cytosol | 2.6.1.83 | mca_mca_bin_89263_contig_106912_1965_901 | -

Genes: mca_mca_bin_89263_contig_3745_904_2127, mca_mca_bin_89263_contig_118634_1313_3, mca_mca_bin_89263_contig_162243_707_1606, mca_mca_bin_89263_contig_22688_2354_1479, mca_mca_bin_89263_contig_34588_1963_1070, mca_mca_bin_89263_contig_106912_1965_901